# Cardiolipin Biosynthesis CL(13:0/18:2(9Z,11Z)/20:0/24:0) (SMP0195628)

Organism: Homo sapiens
Category: Metabolite Pathway / Metabolic

## Reactions among these elements
1. Dihydroxyacetone phosphate + NADH => Glycerol 3-phosphate + NAD; catalysed by Glycerol-3-phosphate dehydrogenase [NAD(+)], cytoplasmic (GPD1)

## Proteins
Glycerol-3-phosphate dehydrogenase [NAD(+)], cytoplasmic (GPD1, P21695); 1-Acyl-sn-glycerol-3-phosphate acyltransferase epsilon (AGPAT5, Q9NUQ2); Phosphatidate cytidylyltransferase 2 (CDS2, O95674); CDP-diacylglycerol--glycerol-3-phosphate 3-phosphatidyltransferase, mitochondrial (PGS1, Q32NB8); Phosphatidylglycerophosphatase and protein-tyrosine phosphatase 1 (PTPMT1, Q8WUK0); Cardiolipin synthase (CRLS1, Q9UJA2); Glycerol-3-phosphate acyltransferase

## Genes in the diagram
GPAM

## Metabolites
(9Z,11Z)-Octadecadienoyl-CoA; CDP-DG(20:0/24:0); Coenzyme A; Cytidine monophosphate; Cytidine triphosphate; Dihydroxyacetone phosphate; Glycerol 3-phosphate; Hydrogen Ion; NAD; NADH; PG(16:0/16:0); Phosphate; Pyrophosphate; Tridecanoyl-CoA; Water

## Summary
Cardiolipin (CL) is an important component of the inner mitochondrial membrane where it constitutes about 20% of the total lipid composition. It is essential for the optimal function of numerous enzymes that are involved in mitochondrial energy metabolism (Wikipedia). Cardiolipin biosynthesis occurs mainly in the mitochondria, but there also exists an alternative synthesis route for CDP-diacylglycerol that takes place in the endoplasmic reticulum. This second route may supplement this pathway. All membrane-localized enzymes are coloured dark green in the image. First, dihydroxyacetone phosphate (or glycerone phosphate) from glycolysis is used by the cytosolic enzyme glycerol-3-phosphate dehydrogenase [NAD(+)] to synthesize sn-glycerol 3-phosphate. Second, the mitochondrial outer membrane enzyme glycerol-3-phosphate acyltransferase esterifies an acyl-group to the sn-1 position of sn-glycerol 3-phosphate to form 1-acyl-sn-glycerol 3-phosphate (lysophosphatidic acid or LPA). Third, the enzyme 1-acyl-sn-glycerol-3-phosphate acyltransferase converts LPA into phosphatidic acid (PA or 1,2-diacyl-sn-glycerol 3-phosphate) by esterifying an acyl-group to the sn-2 position of the glycerol backbone. PA is then transferred to the inner mitochondrial membrane to continue cardiolipin synthesis. Fourth, magnesium-dependent phosphatidate cytidylyltransferase catalyzes the conversion of PA into CDP-diacylglycerol. Fifth, CDP-diacylglycerol--glycerol-3-phosphate 3-phosphatidyltransferase synthesizes phosphatidylglycerophosphate (PGP). Sixth, phosphatidylglycerophosphatase and protein-tyrosine phosphatase dephosphorylates PGP to form phosphatidylglycerol (PG). Last, cardiolipin synthase catalyzes the synthesis of cardiolipin by transferring a phosphatidyl group from a second CDP-diacylglycerol to PG. It requires a divalent metal cation cofactor.

## References
PMID 16678169, PMID 21173190, PMID 22409430, PMID 18238778, PMID 16460752, PMID 24549054, PMID 7772607, PMID 14702039, PMID 17974005